Nitrotoluene degradation in Dialister succinatiphilus (metagenomic species pangenome msp_0383)
Subsystem of Gut microbiome atlas model msp_0383, a genome-scale metabolic model of Dialister succinatiphilus (metagenomic species pangenome msp_0383). It holds 3 reactions.
The model file names no subsystems; reactions are grouped by the subsystem or pathway that their identifiers have in BiGG, VMH, KEGG or MetaCyc, so a group may be only a fragment of its pathway.

1. rxn07804, EC 1.-.-.-
   2 NADPH + 2 H+ + Trinitrotoluene -> H2O + 2 NADP + 4-Hydroxylamino-2,6-dinitrotoluene  (cytosol)

2. rxn07807, EC 1.-.-.-
   2 NADH + 2 H+ + Trinitrotoluene -> H2O + 2 NAD + 4-Hydroxylamino-2,6-dinitrotoluene  (cytosol)

3. rxn07832, EC 1.-.-.-
   2 NADH + 2 H+ + Trinitrotoluene <-> H2O + 2 NAD + 2-Hydroxylamino-4,6-dinitrotoluene  (cytosol)